TCA cycle in an organism or community that the file does not name
Subsystem of 1391_or_mb1_mdr_rdr_dp_mb2_lib_bz_fix (JorgeAEP/JorgeEspejel_MasterThesis), a genome-scale metabolic model of an organism or community that the file does not name. It holds 3 reactions and 3 genes.
The model file names no subsystems; reactions are grouped by the subsystem or pathway that their identifiers have in BiGG, VMH, KEGG or MetaCyc, so a group may be only a fragment of its pathway.

reaction | equation | compartment | EC | gene rule | PMID
FRD5 | Fumarate + Menaquinol 6 → Menaquinone 6 + Succinate | cytosol | 1.3.99.1 | - | -
PDHcr: Pyruvate dehydrogenase (dihydrolipoamide dehydrogenase) reversible | Dihydrolipoamide + NAD+ → H+ + Lipoamide + NADH | cytosol | 1.8.1.4 | OHNHND_02168 or OHNHND_04467 | -
AKGDa: Oxoglutarate dehydrogenase (lipoamide) | 2-Oxoglutarate + H+ + Lipoamide ⇌ CO2 + S Succinyldihydrolipoamide | cytosol | 1.2.4.2 | OHNHND_01270 | -

Genes: OHNHND_01270, OHNHND_02168, OHNHND_04467